Ubiquinone and other pterpenoids biosynthesis in an organism or community that the file does not name
Subsystem of ModelinRefCondition_fpram_c (bgoli/cbmpy-dev), a genome-scale metabolic model of an organism or community that the file does not name. It holds 7 reactions.
The model file names no subsystems; reactions are grouped by the subsystem or pathway that their identifiers have in BiGG, VMH, KEGG or MetaCyc, so a group may be only a fragment of its pathway.

1. 1,4-dihydroxy-2-naphthoate phytyltransferase (DHNAPHT)
   2 Oxidized ferredoxin + Phytyl diphosphate + 1,4-Dihydroxy-2-naphthoate → H+ + CO2 + Diphosphate + 2 Reduced ferredoxin + Demethylphylloquinone  (cytosol)

2. homogenitisate phytyltransferase (HGPHT), EC 2.5.1.115
   H+ + Homogentisate + Phytyl diphosphate → CO2 + Diphosphate + 2-Methyl-6-phytylquinol  (cytosol)

3. tocopherol cyclase (d) (TOCOPHS2), EC 5.5.1.24
   2-Methyl-6-phytylquinol → delta-Tocopherol  (cytosol)

4. tocopherol O-methyltransferase(2) (TOCOPHOM2), EC 2.1.1.95
   S-Adenosyl-L-methionine + delta-Tocopherol ⇌ H+ + S-Adenosyl-L-homocysteine + beta-Tocopherol  (cytosol)

5. 2-methyl-6-phytylbenzoquinone methyltransferase (MPBQ), EC 2.1.1.295
   S-Adenosyl-L-methionine + 2-Methyl-6-phytylquinol ⇌ H+ + S-Adenosyl-L-homocysteine + 2,3-Dimethyl-5-phytylquinol  (cytosol)

6. tocopherol cyclase (g) (TOCOPHS1), EC 5.5.1.24
   2,3-Dimethyl-5-phytylquinol ⇌ gamma-Tocopherol  (cytosol)

7. tocopherol O-methyltransferase (TOCOPHOM1), EC 2.1.1.95
   S-Adenosyl-L-methionine + gamma-Tocopherol ⇌ H+ + S-Adenosyl-L-homocysteine + alpha-Tocopherol  (cytosol)